A KEGG organism pathway
Organism: Cardiobacterium hominis (Prokaryotes > Bacteria > other Gammaproteobacteria > Cardiobacterium)
Derived from the reference map by orthology, which does not show that the pathway is active here.
Only part of this genome's gene assignments is listed here. (part 3 of 5)

Reaction sequence 37
Step 5: New starting compound: D-Ribulose 5-phosphate <=> L-3,4-Dihydroxybutan-2-one 4-phosphate. D-Ribulose 5-phosphate <=> L-3,4-Dihydroxybutan-2-one 4-phosphate + Formate (R07281, EC 4.1.99.12). Catalysed by 3,4-dihydroxy 2-butanone 4-phosphate synthase / GTP cyclohydrolase II: ribBA.
Step 6: 5-Amino-6-(1-D-ribitylamino)uracil + L-3,4-Dihydroxybutan-2-one 4-phosphate <=> 6,7-Dimethyl-8-(D-ribityl)lumazine. 5-Amino-6-(1-D-ribitylamino)uracil + L-3,4-Dihydroxybutan-2-one 4-phosphate <=> 6,7-Dimethyl-8-(D-ribityl)lumazine + 2 H2O + Orthophosphate (R04457, EC 2.5.1.78). Catalysed by 6,7-dimethyl-8-ribityllumazine synthase: ribH (NCTC10426_01498).
Step 7: 6,7-Dimethyl-8-(D-ribityl)lumazine <=> Riboflavin. 2 6,7-Dimethyl-8-(D-ribityl)lumazine <=> Riboflavin + 5-Amino-6-(1-D-ribitylamino)uracil (R00066, EC 2.5.1.9). Catalysed by riboflavin synthase: ribE (NCTC10426_01496).
Step 8: Riboflavin <=> FMN. ATP + Riboflavin <=> ADP + FMN (R00549, EC 2.7.1.26). Catalysed by riboflavin kinase / FMN adenylyltransferase: ribF (NCTC10426_01170).
Step 9: FMN <=> FAD. ATP + FMN <=> Diphosphate + FAD (R00161, EC 2.7.7.2). Catalysed by riboflavin kinase / FMN adenylyltransferase: ribF.

Reaction sequence 38 (genes listed for only part of it)
Step 1: Malonyl-[acyl-carrier protein] <=> Malonyl-[acp] methyl ester. Reaction R09543.
Step 2: Malonyl-[acp] methyl ester <=> 3-Ketoglutaryl-[acp] methyl ester. Malonyl-[acp] methyl ester + Malonyl-[acyl-carrier protein] <=> 3-Ketoglutaryl-[acp] methyl ester + CO2 + Acyl-carrier protein (R10115, EC 2.3.1.179, 2.3.1.41). Catalysed by 3-oxoacyl-[acyl-carrier-protein] synthase I: fabF_1, fabB; 3-oxoacyl-[acyl-carrier-protein] synthase II: fabF_2, fabF_3.
Step 3: 3-Ketoglutaryl-[acp] methyl ester <=> 3-Hydroxyglutaryl-[acp] methyl ester. 3-Ketoglutaryl-[acp] methyl ester + NADPH + H+ <=> 3-Hydroxyglutaryl-[acp] methyl ester + NADP+ (R10116, EC 1.1.1.100). Catalysed by 3-oxoacyl-[acyl-carrier protein] reductase: fabG_1, fabG_2, fabG_5.
Step 4: 3-Hydroxyglutaryl-[acp] methyl ester <=> Enoylglutaryl-[acp] methyl ester. 3-Hydroxyglutaryl-[acp] methyl ester <=> Enoylglutaryl-[acp] methyl ester + H2O (R10117, EC 4.2.1.59). Catalysed by 3-hydroxyacyl-[acyl-carrier-protein] dehydratase: fabZ.
Step 5: Enoylglutaryl-[acp] methyl ester <=> Glutaryl-[acp] methyl ester. Enoylglutaryl-[acp] methyl ester + NADPH + H+ <=> Glutaryl-[acp] methyl ester + NADP+ (R10118, EC 1.3.1.10). Catalysed by enoyl-[acyl-carrier protein] reductase I: fabI.
Step 6: Glutaryl-[acp] methyl ester <=> 3-Ketopimeloyl-[acp] methyl ester. Glutaryl-[acp] methyl ester + Malonyl-[acyl-carrier protein] <=> 3-Ketopimeloyl-[acp] methyl ester + CO2 + Acyl-carrier protein (R10119, EC 2.3.1.179, 2.3.1.41). Catalysed by 3-oxoacyl-[acyl-carrier-protein] synthase I: fabF_1, fabB; 3-oxoacyl-[acyl-carrier-protein] synthase II: fabF_2, fabF_3.
Step 7: 3-Ketopimeloyl-[acp] methyl ester <=> 3-Hydroxypimeloyl-[acp] methyl ester. 3-Ketopimeloyl-[acp] methyl ester + NADPH + H+ <=> 3-Hydroxypimeloyl-[acp] methyl ester + NADP+ (R10120, EC 1.1.1.100). Catalysed by 3-oxoacyl-[acyl-carrier protein] reductase: fabG_1, fabG_2, fabG_5.
Step 8: 3-Hydroxypimeloyl-[acp] methyl ester <=> Enoylpimeloyl-[acp] methyl ester. 3-Hydroxypimeloyl-[acp] methyl ester <=> Enoylpimeloyl-[acp] methyl ester + H2O (R10121, EC 4.2.1.59). Catalysed by 3-hydroxyacyl-[acyl-carrier-protein] dehydratase: fabZ.
Step 9: Enoylpimeloyl-[acp] methyl ester <=> Pimeloyl-[acyl-carrier protein] methyl ester. Enoylpimeloyl-[acp] methyl ester + NADPH + H+ <=> Pimeloyl-[acyl-carrier protein] methyl ester + NADP+ (R10122, EC 1.3.1.10). Catalysed by enoyl-[acyl-carrier protein] reductase I: fabI.
Step 10: Pimeloyl-[acyl-carrier protein] methyl ester <=> Pimeloyl-[acyl-carrier protein]. Reaction R09725.

Reaction sequence 39 (genes listed for only part of it)
Step 1: Acetyl-CoA + Oxaloacetate <=> Citrate. Reaction R00351.
Step 2: Citrate <=> Isocitrate. Reaction R01325 then R01900 or R01324.
Step 3: Isocitrate <=> 2-Oxoglutarate. Isocitrate + NADP+ <=> Oxalosuccinate + NADPH + H+ (R01899, EC 1.1.1.42). Catalysed by isocitrate dehydrogenase: icd (NCTC10426_01759). Then: Oxalosuccinate <=> 2-Oxoglutarate + CO2 (R00268, EC 1.1.1.42). Catalysed by isocitrate dehydrogenase: icd. Alternatively: Isocitrate + NADP+ <=> 2-Oxoglutarate + CO2 + NADPH + H+ (R00267, EC 1.1.1.42). Catalysed by isocitrate dehydrogenase: icd.
Step 4: 2-Oxoglutarate + Enzyme N6-(lipoyl)lysine => [Dihydrolipoyllysine-residue succinyltransferase] S-succinyldihydrolipoyllysine. Reaction R00621 (sucA), as in step 1 of reaction sequence 18. Then: Reaction R03316 (sucA), as in step 1 of reaction sequence 18. Alternatively: Reaction R01700 (sucA), as in step 1 of reaction sequence 18.
Step 5: [Dihydrolipoyllysine-residue succinyltransferase] S-succinyldihydrolipoyllysine => Succinyl-CoA + Enzyme N6-(dihydrolipoyl)lysine. Reaction R02570 (sucB), as in step 2 of reaction sequence 18.
Step 6: Enzyme N6-(dihydrolipoyl)lysine <=> Enzyme N6-(lipoyl)lysine. Reaction R07618.
Step 7: Succinyl-CoA <=> Succinate. Reaction R00405 (sucD, sucC), as in step 4 of reaction sequence 18.
Step 8: Succinate <=> Fumarate. Reaction R02164 (frdA, frdB, frdC, frdD), as in step 5 of reaction sequence 18.
Step 9: Fumarate <=> (S)-Malate. Reaction R01082 (fumC), as in step 6 of reaction sequence 18.
Step 10: (S)-Malate <=> Oxaloacetate. Reaction R00342 (mdh), as in step 7 of reaction sequence 18.

Reaction sequence 40 (genes listed for only part of it)
Step 1: L-Aspartate <=> 4-Phospho-L-aspartate. Reaction R00480 (lysC), as in step 1 of reaction sequence 36.
Step 2: 4-Phospho-L-aspartate <=> L-Aspartate 4-semialdehyde. Reaction R02291 (asd), as in step 2 of reaction sequence 36.
Step 3: L-Aspartate 4-semialdehyde <=> L-Homoserine. L-Homoserine + NAD+ <=> L-Aspartate 4-semialdehyde + NADH + H+ (R01773, EC 1.1.1.3). Catalysed by homoserine dehydrogenase: hom (NCTC10426_01831). Alternatively: L-Homoserine + NADP+ <=> L-Aspartate 4-semialdehyde + NADPH + H+ (R01775, EC 1.1.1.3). Catalysed by homoserine dehydrogenase: hom.
Step 4: L-Homoserine <=> O-Succinyl-L-homoserine. Succinyl-CoA + L-Homoserine <=> CoA + O-Succinyl-L-homoserine (R01777, EC 2.3.1.46). Catalysed by homoserine O-succinyltransferase/O-acetyltransferase: metA (NCTC10426_00089).
Step 5: O-Succinyl-L-homoserine <=> L-Cystathionine. Reaction R03260.
Step 6: From the product of step 3: L-Homoserine <=> O-Phospho-L-homoserine. Reaction R01771.
Step 7: O-Phospho-L-homoserine <=> L-Cystathionine. Reaction R13363.
Step 8: L-Cystathionine <=> L-Homocysteine. L-Cystathionine + H2O <=> L-Homocysteine + Ammonia + Pyruvate (R01286, EC 4.4.1.13). Catalysed by cysteine-S-conjugate beta-lyase: patB (NCTC10426_02195).
Step 9: L-Homocysteine <=> L-Methionine. 5-Methyltetrahydropteroyltri-L-glutamate + L-Homocysteine <=> Tetrahydropteroyltri-L-glutamate + L-Methionine (R04405, EC 2.1.1.14). Catalysed by 5-methyltetrahydropteroyltriglutamate--homocysteine methyltransferase: metE (NCTC10426_00872).

Reaction sequence 41 (genes listed for only part of it)
Step 1: L-Glutamyl-tRNA(Glu) <=> (S)-4-Amino-5-oxopentanoate. Reaction R04109 (hemA), as in step 2 of reaction sequence 5.
Step 2: (S)-4-Amino-5-oxopentanoate <=> 5-Aminolevulinate. Reaction R02272 (hemL), as in step 3 of reaction sequence 5.
Step 3: 5-Aminolevulinate <=> Porphobilinogen. Reaction R00036 (hemB), as in step 4 of reaction sequence 5.
Step 4: Porphobilinogen <=> Hydroxymethylbilane. Reaction R00084 (hemC), as in step 5 of reaction sequence 5.
Step 5: Hydroxymethylbilane <=> Uroporphyrinogen III. Reaction R03165.
Step 6: Uroporphyrinogen III <=> Precorrin 2. 2 S-Adenosyl-L-methionine + Uroporphyrinogen III <=> 2 S-Adenosyl-L-homocysteine + Precorrin 2 (R03194, EC 2.1.1.107). Catalysed by uroporphyrin-III C-methyltransferase / precorrin-2 dehydrogenase / sirohydrochlorin ferrochelatase: cysG (NCTC10426_00235).
Step 7: Precorrin 2 <=> Sirohydrochlorin. Precorrin 2 + NAD+ <=> Sirohydrochlorin + NADH + H+ (R03947, EC 1.3.1.76). Catalysed by uroporphyrin-III C-methyltransferase / precorrin-2 dehydrogenase / sirohydrochlorin ferrochelatase: cysG.
Step 8: Sirohydrochlorin <=> Siroheme. Siroheme + 2 H+ <=> Fe2+ + Sirohydrochlorin (R02864, EC 4.99.1.4). Catalysed by uroporphyrin-III C-methyltransferase / precorrin-2 dehydrogenase / sirohydrochlorin ferrochelatase: cysG.

Reaction sequence 42
Step 1: L-Glutamine <=> Carbamoyl phosphate. 2 ATP + L-Glutamine + HCO3- + H2O <=> 2 ADP + Orthophosphate + L-Glutamate + Carbamoyl phosphate (R00575, EC 6.3.5.5). Catalysed by carbamoyl-phosphate synthase large subunit: carB (NCTC10426_02049); carbamoyl-phosphate synthase small subunit: carA (NCTC10426_02106).
Step 2: Carbamoyl phosphate <=> N-Carbamoyl-L-aspartate. Carbamoyl phosphate + L-Aspartate <=> Orthophosphate + N-Carbamoyl-L-aspartate (R01397, EC 2.1.3.2). Catalysed by aspartate carbamoyltransferase catalytic subunit: pyrB (NCTC10426_01861).
Step 3: N-Carbamoyl-L-aspartate <=> (S)-Dihydroorotate. (S)-Dihydroorotate + H2O <=> N-Carbamoyl-L-aspartate (R01993, EC 3.5.2.3). Catalysed by dihydroorotase: pyrC (NCTC10426_02316).
Step 4: (S)-Dihydroorotate <=> Orotate. (S)-Dihydroorotate + Quinone <=> Orotate + Hydroquinone (R01868, EC 1.3.5.2). Catalysed by dihydroorotate dehydrogenase: pyrD (NCTC10426_01462).
Step 5: Orotate + 5-Phospho-alpha-D-ribose 1-diphosphate <=> Orotidine 5'-phosphate. Orotidine 5'-phosphate + Diphosphate <=> Orotate + 5-Phospho-alpha-D-ribose 1-diphosphate (R01870, EC 2.4.2.10). Catalysed by orotate phosphoribosyltransferase: pyrE (NCTC10426_00119).
Step 6: Orotidine 5'-phosphate <=> UMP. Orotidine 5'-phosphate <=> UMP + CO2 (R00965, EC 4.1.1.23). Catalysed by orotidine-5'-phosphate decarboxylase: pyrF (NCTC10426_01213).

Reaction sequence 43 (genes listed for only part of it)
Step 1: Chorismate <=> 4-Hydroxybenzoate. 4-Hydroxybenzoate + Pyruvate <=> Chorismate (R01302, EC 4.1.3.40). Catalysed by chorismate lyase: ubiC (NCTC10426_00115).
Step 2: 4-Hydroxybenzoate + all-trans-Polyprenyl diphosphate <=> 4-Hydroxy-3-polyprenylbenzoate. all-trans-Polyprenyl diphosphate + 4-Hydroxybenzoate <=> 4-Hydroxy-3-polyprenylbenzoate + Diphosphate (R05000, EC 2.5.1.39). Catalysed by 4-hydroxybenzoate polyprenyltransferase: ubiA (NCTC10426_00280).
Step 3: 4-Hydroxy-3-polyprenylbenzoate <=> 2-Polyprenylphenol. Reaction R04985.
Step 4: 2-Polyprenylphenol <=> 2-Polyprenyl-6-hydroxyphenol. Reaction R08768.
Step 5: 2-Polyprenyl-6-hydroxyphenol <=> 2-Polyprenyl-6-methoxyphenol. 2-Polyprenyl-6-hydroxyphenol + S-Adenosyl-L-methionine <=> 2-Polyprenyl-6-methoxyphenol + S-Adenosyl-L-homocysteine (R08769, EC 2.1.1.222). Catalysed by 2-polyprenyl-6-hydroxyphenyl methylase / 3-demethylubiquinone-9 3-methyltransferase: ubiG (NCTC10426_01279).
Step 6: 2-Polyprenyl-6-methoxyphenol <=> 2-Methoxy-6-all-trans-polyprenyl-1,4-benzoquinol. Reaction R12658.
Step 7: 2-Methoxy-6-all-trans-polyprenyl-1,4-benzoquinol <=> 5-Methoxy-2-methyl-3-(all-trans-polyprenyl)benzene-1,4-diol. S-Adenosyl-L-methionine + 2-Methoxy-6-all-trans-polyprenyl-1,4-benzoquinol <=> S-Adenosyl-L-homocysteine + 5-Methoxy-2-methyl-3-(all-trans-polyprenyl)benzene-1,4-diol (R09737, EC 2.1.1.201). Catalysed by demethylmenaquinone methyltransferase / 2-methoxy-6-polyprenyl-1,4-benzoquinol methylase: ubiE_2 (NCTC10426_02198).
Step 8: 5-Methoxy-2-methyl-3-(all-trans-polyprenyl)benzene-1,4-diol <=> 3-Demethylubiquinol. Reaction R12067.
Step 9: 3-Demethylubiquinol <=> Ubiquinol. S-Adenosyl-L-methionine + 3-Demethylubiquinol <=> S-Adenosyl-L-homocysteine + Ubiquinol (R12657, EC 2.1.1.64). Catalysed by 2-polyprenyl-6-hydroxyphenyl methylase / 3-demethylubiquinone-9 3-methyltransferase: ubiG.

Reaction sequence 44 (genes listed for only part of it)
Step 1: Nitrate <=> Nitrite. Reaction R00798.
Step 2: Nitrite <=> Nitric oxide. Nitric oxide + H2O + Ferricytochrome c <=> Nitrite + Ferrocytochrome c + H+ (R00783, EC 1.7.2.1). Catalysed by nitrite reductase (NO-forming): nirK (NCTC10426_00586). Alternatively: Nitric oxide + H2O + Oxidized azurin <=> Nitrite + Reduced azurin + H+ (R00785, EC 1.7.2.1). Catalysed by nitrite reductase (NO-forming): nirK.
Step 3: Nitric oxide <=> Nitrous oxide. 2 Nitric oxide + 2 Ferrocytochrome c + 2 H+ <=> Nitrous oxide + 2 Ferricytochrome c + H2O (R00294, EC 1.7.2.5). Catalysed by nitric oxide reductase subunit B: norB_1 (NCTC10426_01490).
Step 4: Nitrous oxide <=> Nitrogen. Nitrogen + 2 Ferricytochrome c + H2O <=> Nitrous oxide + 2 Ferrocytochrome c + 2 H+ (R02804, EC 1.7.2.4). Catalysed by nitrous-oxide reductase: nosZ (NCTC10426_02339).

Reaction sequence 45 (genes listed for only part of it)
Step 1: Betaine <=> N,N-Dimethylglycine. Reaction R13016.
Step 2: N,N-Dimethylglycine <=> Sarcosine. Reaction R01564 or R01565 or R13028.
Step 3: Sarcosine <=> Glycine. Sarcosine + H2O + Oxygen <=> Glycine + Formaldehyde + Hydrogen peroxide (R00610, EC 1.5.3.1). Catalysed by sarcosine oxidase, subunit alpha: gcvT_1 (NCTC10426_00336); sarcosine oxidase, subunit beta: soxB (NCTC10426_00334); sarcosine oxidase, subunit gamma: NCTC10426_00337. Alternatively: Sarcosine + Tetrahydrofolate + Oxygen <=> Glycine + 5,10-Methylenetetrahydrofolate + Hydrogen peroxide (R12967, EC 1.5.3.24). Catalysed by sarcosine oxidase, subunit alpha: gcvT_1; sarcosine oxidase, subunit beta: soxB; sarcosine oxidase, subunit gamma: NCTC10426_00337.
Step 4: Glycine <=> L-Serine. Reaction R00945 (glyA2), as in step 1 of reaction sequence 17.
Step 5: L-Serine <=> Pyruvate. L-Serine <=> Pyruvate + Ammonia (R00220, EC 4.3.1.17, 4.3.1.19). Catalysed by L-serine dehydratase: sdaB (NCTC10426_00592); threonine dehydratase: ilvA (NCTC10426_00797).

Reaction sequence 46 (genes listed for only part of it)
Step 1: AMP <=> IMP. Reaction R00181.
Step 2: IMP <=> Inosine. IMP + H2O <=> Inosine + Orthophosphate (R01126, EC 3.1.3.5). Catalysed by 5'-nucleotidase: NCTC10426_01348; 5'/3'-nucleotidase: surE (NCTC10426_01914).
Step 3: From the substrate of step 1: AMP <=> Adenosine. AMP + H2O <=> Adenosine + Orthophosphate (R00183, EC 3.1.3.5). Catalysed by 5'-nucleotidase: NCTC10426_01348; 5'/3'-nucleotidase: surE.
Step 4: Adenosine <=> Inosine. Adenosine + H2O <=> Inosine + Ammonia (R01560, EC 3.5.4.4). Catalysed by purine-nucleoside/S-methyl-5'-thioadenosine phosphorylase / adenosine deaminase: yfiH (NCTC10426_02236).
Step 5: Inosine <=> Hypoxanthine. Inosine + Orthophosphate <=> Hypoxanthine + alpha-D-Ribose 1-phosphate (R01863, EC 2.4.2.1). Catalysed by purine-nucleoside/S-methyl-5'-thioadenosine phosphorylase / adenosine deaminase: yfiH.
Step 6: Hypoxanthine <=> Xanthine. Reaction R01768 or R01769.
Step 7: Xanthine <=> Urate. Reaction R02103 or R02107.

Reaction sequence 47 (genes listed for only part of it)
Step 1: IMP <=> Xanthosine 5'-phosphate. IMP + NAD+ + H2O <=> Xanthosine 5'-phosphate + NADH + H+ (R01130, EC 1.1.1.205). Catalysed by IMP dehydrogenase: guaB (NCTC10426_01652).
Step 2: Xanthosine 5'-phosphate <=> GMP. Reaction R01230 or R01231.
Step 3: GMP <=> GDP. ATP + GMP <=> ADP + GDP (R00332, EC 2.7.4.8). Catalysed by guanylate kinase: gmk (NCTC10426_01719).
Step 4: GDP <=> GTP. ATP + GDP <=> ADP + GTP (R00330, EC 2.7.4.6). Catalysed by nucleoside-diphosphate kinase: ndk.

Reaction sequence 48 (genes listed for only part of it)
Step 1: L-Arginine <=> Agmatine. L-Arginine <=> Agmatine + CO2 (R00566, EC 4.1.1.19). Catalysed by arginine decarboxylase: speA (NCTC10426_00094).
Step 2: Agmatine <=> Putrescine. Reaction R01157.
Step 3: New starting compound: S-Adenosyl-L-methionine <=> S-Adenosylmethioninamine. S-Adenosyl-L-methionine + H+ <=> S-Adenosylmethioninamine + CO2 (R00178, EC 4.1.1.50). Catalysed by S-adenosylmethionine decarboxylase: speH (NCTC10426_01797).
Step 4: S-Adenosylmethioninamine + Putrescine <=> Spermidine. S-Adenosylmethioninamine + Putrescine <=> 5'-Methylthioadenosine + Spermidine (R01920, EC 2.5.1.16). Catalysed by spermidine synthase: speE_2 (NCTC10426_01930).

Reaction sequence 49 (genes listed for only part of it)
Step 1: D-Ribulose 5-phosphate <=> D-Arabinose 5-phosphate. D-Arabinose 5-phosphate <=> D-Ribulose 5-phosphate (R01530, EC 5.3.1.13). Catalysed by arabinose-5-phosphate isomerase: kdsD (NCTC10426_01282).
Step 2: D-Arabinose 5-phosphate <=> 3-Deoxy-D-manno-octulosonate 8-phosphate. 3-Deoxy-D-manno-octulosonate 8-phosphate + Orthophosphate <=> Phosphoenolpyruvate + D-Arabinose 5-phosphate + H2O (R03254, EC 2.5.1.55). Catalysed by 2-dehydro-3-deoxyphosphooctonate aldolase (KDO 8-P synthase): kdsA (NCTC10426_01167).
Step 3: 3-Deoxy-D-manno-octulosonate 8-phosphate <=> 3-Deoxy-D-manno-octulosonate. Reaction R03350.
Step 4: 3-Deoxy-D-manno-octulosonate <=> CMP-3-deoxy-D-manno-octulosonate. CTP + 3-Deoxy-D-manno-octulosonate <=> Diphosphate + CMP-3-deoxy-D-manno-octulosonate (R03351, EC 2.7.7.38). Catalysed by 3-deoxy-manno-octulosonate cytidylyltransferase (CMP-KDO synthetase): kdsB (NCTC10426_01532).

Reaction sequence 50
Step 1: Phosphoenolpyruvate <=> Oxaloacetate. Orthophosphate + Oxaloacetate <=> H2O + Phosphoenolpyruvate + CO2 (R00345, EC 4.1.1.31). Catalysed by phosphoenolpyruvate carboxylase: ppc (NCTC10426_01670).
Step 2: Oxaloacetate <=> L-Aspartate. L-Aspartate + 2-Oxoglutarate <=> Oxaloacetate + L-Glutamate (R00355, EC 2.6.1.1). Catalysed by aspartate aminotransferase: aspC (NCTC10426_01479).
Step 3: L-Aspartate <=> Oxaloacetate. Reaction R00355 (aspC), as in step 2 of reaction sequence 50.
Step 4: Oxaloacetate <=> Phosphoenolpyruvate. Reaction R00341 (pckA), as in step 1 of reaction sequence 7.

Reaction sequence 51 (genes listed for only part of it)
Step 1: Sulfate <=> Adenylyl sulfate. ATP + Sulfate <=> Diphosphate + Adenylyl sulfate (R00529, EC 2.7.7.4). Catalysed by sulfate adenylyltransferase subunit 1: cysNC (NCTC10426_01801); sulfate adenylyltransferase subunit 2: cysD (NCTC10426_01800).
Step 2: Adenylyl sulfate <=> 3'-Phosphoadenylyl sulfate. Reaction R00509.
Step 3: 3'-Phosphoadenylyl sulfate <=> Sulfite. Thioredoxin + 3'-Phosphoadenylyl sulfate <=> Thioredoxin disulfide + Sulfite + Adenosine 3',5'-bisphosphate (R02021, EC 1.8.4.8). Catalysed by phosphoadenosine phosphosulfate reductase: cysH (NCTC10426_01799).
Step 4: Sulfite <=> Hydrogen sulfide. Hydrogen sulfide + 3 NADP+ + 3 H2O <=> Sulfite + 3 NADPH + 3 H+ (R00858, EC 1.8.1.2). Catalysed by sulfite reductase (NADPH) flavoprotein alpha-component: cysJ_1 (NCTC10426_00234), cysJ_2 (NCTC10426_00558); sulfite reductase (NADPH) hemoprotein beta-component: cysI (NCTC10426_00231).

Reaction sequence 52 (genes listed for only part of it)
Step 1: Pyruvate <=> (R)-2-Methylmalate. Reaction R07399.
Step 2: (R)-2-Methylmalate <=> 2-Methylmaleate. (R)-2-Methylmalate <=> 2-Methylmaleate + H2O (R03896, EC 4.2.1.35). Catalysed by 3-isopropylmalate/(R)-2-methylmalate dehydratase large subunit: leuC; 3-isopropylmalate/(R)-2-methylmalate dehydratase small subunit: leuD1.
Step 3: 2-Methylmaleate <=> D-erythro-3-Methylmalate. 2-Methylmaleate + H2O <=> D-erythro-3-Methylmalate (R03898, EC 4.2.1.35). Catalysed by 3-isopropylmalate/(R)-2-methylmalate dehydratase large subunit: leuC; 3-isopropylmalate/(R)-2-methylmalate dehydratase small subunit: leuD1.
Step 4: D-erythro-3-Methylmalate <=> 2-Oxobutanoate. 2-Oxobutanoate + CO2 + NADH + H+ <=> D-erythro-3-Methylmalate + NAD+ (R00994, EC 1.1.1.85). Catalysed by 3-isopropylmalate dehydrogenase: leuB.

Reaction sequence 53 (genes listed for only part of it)
Step 1: Glycine + Lipoylprotein <=> [Protein]-S8-aminomethyldihydrolipoyllysine + CO2 (R03425, EC 1.4.4.2). Catalysed by glycine cleavage system P protein (glycine dehydrogenase): gcvP (NCTC10426_01666).
Step 2: [Protein]-S8-aminomethyldihydrolipoyllysine + Tetrahydrofolate <=> Dihydrolipoylprotein + 5,10-Methylenetetrahydrofolate + Ammonia (R04125, EC 2.1.2.10). Catalysed by glycine cleavage system T protein (aminomethyltransferase): gcvT_2 (NCTC10426_00712).
Step 3: Dihydrolipoylprotein <=> Lipoylprotein. Reaction R03815.
Step 4: From the substrate of step 2: Glycine + Tetrahydrofolate <=> Ammonia + 5,10-Methylenetetrahydrofolate. Glycine + Tetrahydrofolate + NAD+ <=> 5,10-Methylenetetrahydrofolate + Ammonia + CO2 + NADH + H+ (R01221, EC 1.4.1.27). Catalysed by glycine cleavage system P protein (glycine dehydrogenase): gcvP; glycine cleavage system T protein (aminomethyltransferase): gcvT_2.

Reaction sequence 54 (genes listed for only part of it)
Step 1: L-Methionine <=> S-Adenosyl-L-methionine. Orthophosphate + Diphosphate + S-Adenosyl-L-methionine <=> ATP + L-Methionine + H2O (R00177, EC 2.5.1.6). Catalysed by S-adenosylmethionine synthetase: metK (NCTC10426_01718).
Step 2: S-Adenosyl-L-methionine <=> S-Adenosyl-L-homocysteine. Reaction R10404.
Step 3: S-Adenosyl-L-homocysteine <=> S-Ribosyl-L-homocysteine. S-Adenosyl-L-homocysteine + H2O <=> S-Ribosyl-L-homocysteine + Adenine (R00194, EC 3.2.2.9). Catalysed by adenosylhomocysteine nucleosidase: mtnN (NCTC10426_00443).
Step 4: S-Ribosyl-L-homocysteine <=> L-Homocysteine. S-Ribosyl-L-homocysteine <=> (S)-4,5-Dihydroxypentane-2,3-dione + L-Homocysteine (R01291, EC 4.4.1.21). Catalysed by S-ribosylhomocysteine lyase: luxS (NCTC10426_01128).
Step 5: L-Homocysteine <=> L-Cystathionine. Reaction R10305.
Step 6: L-Cystathionine <=> L-Cysteine. Reaction R01001.

Reaction sequence 55
Step 1: Starch <=> D-Glucose 1-phosphate. Starch + Orthophosphate <=> Amylose + D-Glucose 1-phosphate (R02111, EC 2.4.1.1). Catalysed by glycogen phosphorylase: malP (NCTC10426_01272); glycogen debranching enzyme: glgX (NCTC10426_00807).
Step 2: D-Glucose 1-phosphate <=> D-Glucose 6-phosphate (R08639, EC 5.4.2.2). Catalysed by phosphoglucomutase: pgm.

Reaction sequence 56 (genes listed for only part of it)
Step 1: GMP <=> Guanosine. GMP + H2O <=> Guanosine + Orthophosphate (R01227, EC 3.1.3.5). Catalysed by 5'-nucleotidase: NCTC10426_01348; 5'/3'-nucleotidase: surE.
Step 2: Guanosine <=> Guanine. Guanosine + Orthophosphate <=> Guanine + alpha-D-Ribose 1-phosphate (R02147, EC 2.4.2.1). Catalysed by purine-nucleoside/S-methyl-5'-thioadenosine phosphorylase / adenosine deaminase: yfiH.
Step 3: Guanine <=> Xanthine. Reaction R01676.
Step 4: Xanthine <=> Urate. Reaction R02103 or R02107.

Further reactions
3-Oxopropanoate <=> 3-Hydroxypropanoate. 3-Hydroxypropanoate + NADP+ <=> 3-Oxopropanoate + NADPH + H+ (R09289, EC 1.1.1.-). Catalysed by 3-hydroxy acid dehydrogenase / malonic semialdehyde reductase: ydfG_2 (NCTC10426_01692).
2-Hydroxymuconate <=> gamma-Oxalocrotonate (R03966, EC 5.3.2.6). Catalysed by 4-oxalocrotonate tautomerase: ywhB (NCTC10426_01148).
Acetaldehyde <=> Acetyl-CoA. Acetaldehyde + CoA + NAD+ <=> Acetyl-CoA + NADH + H+ (R00228, EC 1.2.1.10). Catalysed by acetaldehyde dehydrogenase / alcohol dehydrogenase: adhE (NCTC10426_01232).
2-Hydroxy-5-methyl-cis,cis-muconate <=> 2-Oxo-5-methyl-cis-muconate (R05389, EC 5.3.2.6). Catalysed by 4-oxalocrotonate tautomerase: ywhB.
2-Oxoglutarate <=> L-Glutamate. L-Glutamate + NADP+ + H2O <=> 2-Oxoglutarate + Ammonia + NADPH + H+ (R00248, EC 1.4.1.4). Catalysed by glutamate dehydrogenase (NADP+): gdhA (NCTC10426_01387).
D-Erythrose 4-phosphate + Glycerone phosphate <=> Sedoheptulose 1,7-bisphosphate. Sedoheptulose 1,7-bisphosphate <=> Glycerone phosphate + D-Erythrose 4-phosphate (R01829, EC 4.1.2.13). Catalysed by fructose-bisphosphate aldolase, class II: fbaA.
5'-Methylthioadenosine <=> 5-Methylthio-D-ribose. 5'-Methylthioadenosine + H2O <=> Adenine + 5-Methylthio-D-ribose (R01401, EC 3.2.2.9). Catalysed by adenosylhomocysteine nucleosidase: mtnN.
5'-Methylthioadenosine <=> S-Methyl-5-thio-D-ribose 1-phosphate. 5'-Methylthioadenosine + Orthophosphate <=> Adenine + S-Methyl-5-thio-D-ribose 1-phosphate (R01402, EC 2.4.2.28). Catalysed by purine-nucleoside/S-methyl-5'-thioadenosine phosphorylase / adenosine deaminase: yfiH.
Acetoacetyl-CoA + Acetyl-CoA <=> (S)-3-Hydroxy-3-methylglutaryl-CoA. (S)-3-Hydroxy-3-methylglutaryl-CoA + CoA <=> Acetyl-CoA + H2O + Acetoacetyl-CoA (R01978, EC 2.3.3.10). Catalysed by hydroxymethylglutaryl-CoA synthase: pksG (NCTC10426_01116).
Isopentenyl diphosphate <=> Dimethylallyl diphosphate (R01123, EC 5.3.3.2). Catalysed by isopentenyl-diphosphate Delta-isomerase: fni (NCTC10426_01117).
Phosphoenolpyruvate <=> Pyruvate. ATP + Pyruvate <=> ADP + Phosphoenolpyruvate (R00200, EC 2.7.1.40). Catalysed by pyruvate kinase: pykA (NCTC10426_00377).
Delta1-Piperideine-2-carboxylate <=> L-Pipecolate. L-Pipecolate + NADP+ <=> Delta1-Piperideine-2-carboxylate + NADPH + H+ (R02203, EC 1.5.1.21). Catalysed by delta1-piperideine-2-carboxylate reductase: allD (NCTC10426_00338).
L-Histidinol <=> L-Histidinal. L-Histidinol + NAD+ <=> L-Histidinal + NADH + H+ (R03012, EC 1.1.1.23). Catalysed by histidinol dehydrogenase: hisD (NCTC10426_01091).
L-Histidinal <=> L-Histidine. L-Histidinal + H2O + NAD+ <=> L-Histidine + NADH + H+ (R01163, EC 1.1.1.23). Catalysed by histidinol dehydrogenase: hisD.
D-Glycerate <=> 2-Phospho-D-glycerate. D-Glycerate + ATP <=> 2-Phospho-D-glycerate + ADP (R08572, EC 2.7.1.165). Catalysed by glycerate 2-kinase: glxK (NCTC10426_00857).
2-Phosphoglycolate <=> Glycolate. 2-Phosphoglycolate + H2O <=> Glycolate + Orthophosphate (R01334, EC 3.1.3.18). Catalysed by phosphoglycolate phosphatase: gph_1 (NCTC10426_01174), gph_4 (NCTC10426_02401).
1,4-Dihydroxy-2-naphthoate + all-trans-Polyprenyl diphosphate <=> Demethylmenaquinol. all-trans-Polyprenyl diphosphate + 1,4-Dihydroxy-2-naphthoate <=> Demethylmenaquinol + Diphosphate + CO2 (R10757, EC 2.5.1.74). Catalysed by 1,4-dihydroxy-2-naphthoate polyprenyltransferase: menA (NCTC10426_01750).
Demethylmenaquinol <=> Menaquinol. Demethylmenaquinol + S-Adenosyl-L-methionine <=> Menaquinol + S-Adenosyl-L-homocysteine (R09736, EC 2.1.1.163). Catalysed by demethylmenaquinone methyltransferase / 2-methoxy-6-polyprenyl-1,4-benzoquinol methylase: ubiE_2.
UDP-glucose <=> UDP-glucuronate. UDP-glucose + H2O + 2 NAD+ <=> UDP-glucuronate + 2 NADH + 2 H+ (R00286, EC 1.1.1.22). Catalysed by UDPglucose 6-dehydrogenase: tuaD (NCTC10426_01154).
3,4-Dihydroxy-L-phenylalanine <=> 4,5-seco-Dopa. 3,4-Dihydroxy-L-phenylalanine + Oxygen <=> 4,5-seco-Dopa (R08836, EC 1.13.11.-). Catalysed by 4,5-DOPA dioxygenase extradiol: ygiD (NCTC10426_00949).
Coproporphyrin III <=> Fe-coproporphyrin III. Fe-coproporphyrin III + 2 H+ <=> Coproporphyrin III + Fe2+ (R11329, EC 4.99.1.9). Catalysed by protoporphyrin/coproporphyrin ferrochelatase: hemH.
Nicotinate D-ribonucleotide <=> Deamino-NAD+. ATP + Nicotinate D-ribonucleotide <=> Diphosphate + Deamino-NAD+ (R03005, EC 2.7.7.1). Catalysed by bifunctional NMN adenylyltransferase/nudix hydrolase: NCTC10426_02231.
Deamino-NAD+ <=> NAD+. ATP + Deamino-NAD+ + Ammonia <=> AMP + Diphosphate + NAD+ (R00189, EC 6.3.1.5). Catalysed by NAD+ synthase: nadE (NCTC10426_01445).
L-Leucine <=> 4-Methyl-2-oxopentanoate. L-Leucine + 2-Oxoglutarate <=> 4-Methyl-2-oxopentanoate + L-Glutamate (R01090, EC 2.6.1.42). Catalysed by branched-chain amino acid aminotransferase: ilvE.
D-Fructose 6-phosphate <=> D-Mannose 6-phosphate. D-Mannose 6-phosphate <=> D-Fructose 6-phosphate (R00772, EC 5.3.1.8). Catalysed by mannose-6-phosphate isomerase: manA_1 (NCTC10426_00482).
Pyruvate <=> L-Alanine. L-Alanine + 2-Oxoglutarate <=> Pyruvate + L-Glutamate (R00258, EC 2.6.1.2). Catalysed by alanine-synthesizing transaminase: NCTC10426_00354.
L-Glutamate <=> N-Acetyl-L-glutamate. Acetyl-CoA + L-Glutamate <=> CoA + N-Acetyl-L-glutamate (R00259, EC 2.3.1.1). Catalysed by N-acetylglutamate synthase: ypeA (NCTC10426_00825).
N-Acetyl-L-citrulline <=> L-Citrulline. N-Acetyl-L-citrulline + H2O <=> Acetate + L-Citrulline (R09107, EC 3.5.1.16). Catalysed by acetylornithine deacetylase: argE (NCTC10426_00833).
Indoleglycerol phosphate <=> Indole. Indoleglycerol phosphate <=> Indole + D-Glyceraldehyde 3-phosphate (R02340, EC 4.2.1.20). Catalysed by tryptophan synthase alpha chain: trpA; tryptophan synthase beta chain: trpB.
7-Cyano-7-carbaguanine <=> 7-Aminomethyl-7-carbaguanine. 7-Aminomethyl-7-carbaguanine + 2 NADP+ <=> 7-Cyano-7-carbaguanine + 2 NADPH + 2 H+ (R07605, EC 1.7.1.13). Catalysed by 7-cyano-7-deazaguanine reductase: queF (NCTC10426_00836).
2-Oxo-3-hydroxy-4-phosphobutanoate <=> O-Phospho-4-hydroxy-L-threonine. O-Phospho-4-hydroxy-L-threonine + 2-Oxoglutarate <=> 2-Oxo-3-hydroxy-4-phosphobutanoate + L-Glutamate (R05085, EC 2.6.1.52). Catalysed by phosphoserine aminotransferase: serC_1, serC_2.
Pyridoxine phosphate <=> Pyridoxal phosphate. Pyridoxine phosphate + Oxygen <=> Hydrogen peroxide + Pyridoxal phosphate (R00278, EC 1.4.3.5). Catalysed by pyridoxamine 5'-phosphate oxidase: pdxH (NCTC10426_01223).
Thiamin monophosphate <=> Thiamine. Thiamin monophosphate + H2O <=> Thiamine + Orthophosphate (R02135, EC 3.1.3.100). Catalysed by ribosome biogenesis GTPase / thiamine phosphate phosphatase: rsgA (NCTC10426_01055).

This pathway is Metabolic pathways - Cardiobacterium hominis.
KEGG pathway chj01100
